One subsystem of AGORA 1.03 Enterococcus asini ATCC 700915, a genome-scale metabolic model of Enterococcus asini ATCC 700915: 11 reactions and 6 genes.

1. S-adenosylmethione:2-demthylmenaquinone methyltransferase (menaquinone 8)
   2-Demethylmenaquinone 8 + S-Adenosyl-L-methionine ⇌ S-Adenosyl-L-homocysteine + H+ + Menaquinone 8  (cytosol)
   Genes: g.30358.CDS.944

2. 2-heptaprenyl-1,4-naphthoquinone methyltransferase (EC 2.1.1.163)
   S-Adenosyl-L-methionine + Demethylphylloquinone ⇌ S-Adenosyl-L-homocysteine + H+ + phylloquinone  (cytosol)
   Genes: g.30358.CDS.944

3. Hydroxybenzoate octaprenyltransferase, EC 2.5.1.39
   4-hydroxybenzoate + all-trans-Octaprenyl diphosphate → 3-Octaprenyl-4-hydroxybenzoate + Diphosphate  (cytosol)
   Genes: 1158606.3.peg.327

4. Octaprenyl-hydroxybenzoate decarboxylase, EC 4.1.1.98
   3-Octaprenyl-4-hydroxybenzoate + H+ → 2-Octaprenylphenol + CO2  (cytosol)
   Genes: 1158606.3.peg.695 and 1158606.3.peg.696

5. R04987
   2-Octaprenylphenol + H+ + NADPH + O2 → 2-Octaprenyl-6-hydroxyphenol + H2O + NADP+  (cytosol)
   Genes: g.30358.CDS.1594

6. 2-Octaprenylphenol hydroxylase
   2-Octaprenylphenol + 0.5 O2 → 2-Octaprenyl-6-hydroxyphenol  (cytosol)
   Genes: 1158606.3.peg.1874

7. 2-Octaprenylphenol hydroxylase (anaerobic)
   2-Octaprenylphenol + 2 ATP + 3 H2O + NAD+ → 2-Octaprenyl-6-hydroxyphenol + 2 ADP + 3 H+ + NADH + 2 phosphate  (cytosol)

8. 2-octaprenyl-6-methoxyphenol hydroxylase (anaerobic)
   2-Octaprenyl-6-methoxyphenol + 2 ATP + 3 H2O + NAD+ → 2-Octaprenyl-6-methoxy-1,4-benzoquinol + 2 ADP + 3 H+ + NADH + 2 phosphate  (cytosol)

9. 2-Octaprenyl-6-methoxy-benzoquinol methylase, EC 2.1.1.201
   2-Octaprenyl-6-methoxy-1,4-benzoquinol + S-Adenosyl-L-methionine → 2-Octaprenyl-3-methyl-6-methoxy- 1,4-benzoquinol + S-Adenosyl-L-homocysteine + H+  (cytosol)

10. 2-Octaprenyl-3-methyl-6-methoxy-1,4-benzoquinol hydroxylase (anaerobic)
   2-Octaprenyl-3-methyl-6-methoxy- 1,4-benzoquinol + 2 ATP + 3 H2O + NAD+ → 2-Octaprenyl-3-methyl-5-hydroxy-6-methoxy-1,4-benzoquinol + 2 ADP + 3 H+ + NADH + 2 phosphate  (cytosol)

11. 3-Dimethylubiquinonol 3-methyltransferase, EC 2.1.1.64
   2-Octaprenyl-3-methyl-5-hydroxy-6-methoxy-1,4-benzoquinol + S-Adenosyl-L-methionine → S-Adenosyl-L-homocysteine + H+ + Ubiquinol-8  (cytosol)

Subsystem: Ubiquinone and other terpenoid-quinone biosynthesis